A KEGG organism pathway
Organism: Brevundimonas sp. NIBR11 (Prokaryotes > Bacteria > Alphaproteobacteria > Brevundimonas)
Genes are placed on KEGG's reference pathway by orthology. The organism may not use every step.
Only part of this genome's gene assignments is listed here.

Interactions and regulation (reference wiring, genes placed by orthology):
- mdtA_1/mdtA_2 binds mexB/mdtC.
- The complex of mdtA_1/mdtA_2 + mexB/mdtC binds bepC.
- lpxA activates KDO2-lipid A.

Genes:
- lpxA (KKHFBJBL_01421): UDP-N-acetylglucosamine acyltransferase [K00677; EC 2.3.1.129]
- KKHFBJBL_01174: hypothetical protein [K01448; EC 3.5.1.28]
- mdtA_1 (KKHFBJBL_00975): membrane fusion protein, multidrug efflux system [K03585]
- mdtA_2 (KKHFBJBL_02457): membrane fusion protein, multidrug efflux system [K03585]
- ppiA_2 (KKHFBJBL_01223): peptidyl-prolyl cis-trans isomerase A (cyclophilin A) [K03767; EC 5.2.1.8]
- ppiA_3 (KKHFBJBL_01277): peptidyl-prolyl cis-trans isomerase A (cyclophilin A) [K03767; EC 5.2.1.8]
- degP (KKHFBJBL_02378): serine protease Do [K04771; EC 3.4.21.107]
- bepC (KKHFBJBL_01468): outer membrane protein [K12340]
- mexB (KKHFBJBL_00976): multidrug efflux pump [K18138]
- mdtC (KKHFBJBL_02458): multidrug efflux pump [K18138]

The pathway described above: Cationic antimicrobial peptide (CAMP) resistance - Brevundimonas sp. NIBR11
KEGG pathway bren01503
Class: Human Diseases > Drug resistance: antimicrobial

Cationic antimicrobial peptides (CAMPs) play an important role in host defense against microbial infection and are key components of the innate immune response. These are found among all classes of life ranging from prokaryotes to humans. In addition to the natural peptides, thousands of synthetic variants have been produced. CAMPs weaken the integrity of the bacterial inner and outer membranes and subsequently kill bacterial cells. On the other hand, bacteria have developed a number of mechanisms against CAMPs. These resistance mechanisms include decreased affinity to CAMPs by substitution of anionic cell surface constituents with cationic molecules; biosynthesis and crosslinking of cell envelope components; external trapping mechanisms that bind or neutralize the CAMPs by direct secretion of proteins, or the release of CAMPs binding molecules from the host cell surface; membrane efflux pumps; and production of peptidases.
